EMBL GEMs Ruminococcus gauvreauii DSM 19829: Glycerolipid metabolism
Organism: Ruminococcus gauvreauii DSM 19829
3 reactions and 4 genes.
The model file names no subsystems; reactions are grouped by the subsystem or pathway that their identifiers have in BiGG, VMH, KEGG or MetaCyc, so a group may be only a fragment of its pathway.

reaction | equation | compartment | EC | gene rule | PMID
ALCD19y: Alcohol dehydrogenase  glycerol  NADP | D-Glyceraldehyde + H+ + Nicotinamide adenine dinucleotide phosphate - reduced => Glycerol + Nicotinamide adenine dinucleotide phosphate | cytosol | 1.1.1.72 | WP_028527843.1 | -
DHAK: Dihydroxyacetone kinase | ATP + Dihydroxyacetone => ADP + Dihydroxyacetone phosphate + H+ | cytosol | 2.7.1.29 | WP_028527439.1 | -
GLYALDDr: D-Glyceraldehyde dehydrogenase | D-Glyceraldehyde + H2O + Nicotinamide adenine dinucleotide => (R)-Glycerate + 2 H+ + Nicotinamide adenine dinucleotide - reduced | cytosol | 1.2.1.3 | WP_028529006.1 or WP_083963324.1 | -